One subsystem of Path2Models BMID000000141420, a genome-scale metabolic model of Pseudonocardia dioxanivorans (strain ATCC 55486 / DSM 44775 / JCM 13855 / CB1190): 37 reactions and 105 genes.
The model assigns no subsystems; reactions are grouped by the KEGG pathway of their KEGG reaction, so a group may be only a fragment of its pathway. Arrows are two-way because the pipeline did not curate directions.

1. Butanoyl-CoA:oxygen 2-oxidoreductase, EC 1.3.3.6, 1.3.8.1, 1.3.8.7, 1.3.99.-, 1.3.99.2, 1.3.99.3
   H(+) + crotonoyl-CoA(4-) + FADH2 ⇌ H(+) + butanoyl-CoA + FAD  (intracellular)
   Genes: Psed_4004 or Psed_0523 or Psed_0929 or Psed_1576 or Psed_2575 or Psed_3348 or Psed_3366 or Psed_4112 or Psed_4796 or Psed_5659 or Psed_6176

2. butanoyl-CoA:acetyl-CoA C-butanoyltransferase, EC 2.3.1.155, 2.3.1.16, 2.3.1.9
   CoA + 3-oxohexanoyl-CoA ⇌ acetyl-CoA(4-) + butanoyl-CoA  (intracellular)
   Genes: Psed_0648 or Psed_0932 or Psed_1715 or Psed_3737 or Psed_6148 or Psed_6174 or Psed_6777 or Psed_1553 or Psed_2572 or Psed_2633 or Psed_4000 or Psed_4924 or Psed_5500

3. Hexanoyl-CoA:acetyl-CoA C-acyltransferase, EC 2.3.1.155, 2.3.1.16, 2.3.1.9
   CoA + 3-oxooctanoyl-CoA ⇌ acetyl-CoA(4-) + hexanoyl-CoA  (intracellular)
   Genes: Psed_1553 or Psed_2572 or Psed_2633 or Psed_4000 or Psed_4924 or Psed_5500

4. Octanoyl-CoA:acetyl-CoA C-acyltransferase, EC 2.3.1.155, 2.3.1.16, 2.3.1.9
   CoA + 3-oxodecanoyl-CoA ⇌ acetyl-CoA(4-) + octanoyl-CoA(4-)  (intracellular)
   Genes: Psed_1553 or Psed_2572 or Psed_2633 or Psed_4000 or Psed_4924 or Psed_5500

5. Decanoyl-CoA:acetyl-CoA C-acyltransferase, EC 2.3.1.155, 2.3.1.16, 2.3.1.9
   CoA + 3-oxolauroyl-CoA ⇌ acetyl-CoA(4-) + decanoyl-CoA  (intracellular)
   Genes: Psed_1553 or Psed_2572 or Psed_2633 or Psed_4000 or Psed_4924 or Psed_5500

6. Lauroyl-CoA:acetyl-CoA C-acyltransferase, EC 2.3.1.155, 2.3.1.16, 2.3.1.9
   CoA + 3-oxotetradecanoyl-CoA ⇌ acetyl-CoA(4-) + lauroyl-CoA(4-)  (intracellular)
   Genes: Psed_1553 or Psed_2572 or Psed_2633 or Psed_4000 or Psed_4924 or Psed_5500

7. myristoyl-CoA:acetylCoA C-myristoyltransferase, EC 2.3.1.155, 2.3.1.16, 2.3.1.9
   CoA + 3-oxopalmitoyl-CoA(4-) ⇌ acetyl-CoA(4-) + myristoyl-CoA(4-)  (intracellular)
   Genes: Psed_1553 or Psed_2572 or Psed_2633 or Psed_4000 or Psed_4924 or Psed_5500

8. Acetyl-CoA:acetyl-CoA C-acetyltransferase, EC 2.3.1.16, 2.3.1.9
   CoA + acetoacetyl-CoA(4-) ⇌ 2 acetyl-CoA(4-)  (intracellular)
   Genes: Psed_0648 or Psed_0932 or Psed_1715 or Psed_3737 or Psed_6148 or Psed_6174 or Psed_6777

9. Tetradecanoyl-CoA:(acceptor) 2,3-oxidoreductase, EC 1.3.3.6, 1.3.8.7, 1.3.8.8, 1.3.8.9, 1.3.99.-, 1.3.99.13, 1.3.99.3
   H(+) + myristoyl-CoA(4-) + FAD ⇌ H(+) + FADH2 + trans-tetradec-2-enoyl-CoA  (intracellular)
   Genes: Psed_0523 or Psed_0929 or Psed_1576 or Psed_2575 or Psed_3348 or Psed_3366 or Psed_4112 or Psed_4796 or Psed_5659 or Psed_6176

10. (S)-3-Hydroxytetradecanoyl-CoA hydro-lyase, EC 4.2.1.17, 4.2.1.74
   H2O + trans-tetradec-2-enoyl-CoA ⇌ (S)-3-hydroxytetradecanoyl-CoA  (intracellular)
   Genes: Psed_0649 or Psed_1344 or Psed_1735 or Psed_3213 or Psed_4414 or Psed_4539 or Psed_5548 or Psed_6217 or Psed_6333

11. (S)-3-Hydroxytetradecanoyl-CoA:NAD+ oxidoreductase, EC 1.1.1.211, 1.1.1.35
   H(+) + NADH(2-) + 3-oxotetradecanoyl-CoA ⇌ (S)-3-hydroxytetradecanoyl-CoA + NAD(+)  (intracellular)
   Genes: Psed_0649 or Psed_6773

12. (S)-3-Hydroxybutanoyl-CoA:NAD+ oxidoreductase, EC 1.1.1.157, 1.1.1.211, 1.1.1.35
   H(+) + NADH(2-) + acetoacetyl-CoA(4-) ⇌ (S)-3-hydroxybutanoyl-CoA(4-) + NAD(+)  (intracellular)
   Genes: Psed_0649 or Psed_6773 or Psed_1710

13. (S)-3-Hydroxybutanoyl-CoA hydro-lyase, EC 4.2.1.-, 4.2.1.116, 4.2.1.17, 4.2.1.55
   H2O + crotonoyl-CoA(4-) ⇌ (S)-3-hydroxybutanoyl-CoA(4-)  (intracellular)
   Genes: Psed_0649 or Psed_1344 or Psed_1735 or Psed_3213 or Psed_4414 or Psed_4539 or Psed_5548 or Psed_6217 or Psed_6333 or MetaCyc_GHMF_6828_MONOMER or MetaCyc_GHMF_6850_MONOMER or MetaCyc_GHMF_301_MONOMER or MetaCyc_GHMF_515_MONOMER or MetaCyc_GHMF_528_MONOMER or MetaCyc_GHMF_660_MONOMER or MetaCyc_GHMF_1368_MONOMER or MetaCyc_GHMF_1631_MONOMER or MetaCyc_GHMF_1633_MONOMER or MetaCyc_GHMF_1724_MONOMER or MetaCyc_GHMF_1761_MONOMER or MetaCyc_GHMF_2096_MONOMER or MetaCyc_GHMF_2097_MONOMER or MetaCyc_GHMF_2481_MONOMER or MetaCyc_GHMF_2538_MONOMER or MetaCyc_GHMF_2609_MONOMER or MetaCyc_GHMF_2656_MONOMER or MetaCyc_GHMF_2711_MONOMER or MetaCyc_GHMF_2733_MONOMER or MetaCyc_GHMF_3249_MONOMER or MetaCyc_GHMF_3422_MONOMER or MetaCyc_GHMF_4564_MONOMER or MetaCyc_GHMF_4582_MONOMER or MetaCyc_GHMF_4952_MONOMER or MetaCyc_GHMF_4989_MONOMER or MetaCyc_GHMF_5028_MONOMER or MetaCyc_GHMF_5219_MONOMER or MetaCyc_GHMF_5329_MONOMER or MetaCyc_GHMF_5602_MONOMER or MetaCyc_GHMF_5986_MONOMER or MetaCyc_GHMF_6387_MONOMER or MetaCyc_GHMF_6516_MONOMER

14. (S)-3-Hydroxybutanoyl-CoA 3-epimerase, EC 5.1.2.3
   (R)-3-hydroxybutanoyl-CoA(4-) ⇌ (S)-3-hydroxybutanoyl-CoA(4-)  (intracellular)
   Genes: Psed_0649 or MetaCyc_GHMF_6829_MONOMER or MetaCyc_GHMF_667_MONOMER

15. (S)-hydroxyhexanoyl-CoA:NAD+ oxidoreductase, EC 1.1.1.211, 1.1.1.35
   H(+) + NADH(2-) + 3-oxohexanoyl-CoA ⇌ (S)-3-hydroxyhexanoyl-CoA + NAD(+)  (intracellular)
   Genes: Psed_0649 or Psed_6773

16. (S)-Hydroxyhexanoyl-CoA hydro-lyase, EC 4.2.1.-, 4.2.1.17, 4.2.1.74
   H2O + trans-hex-2-enoyl-CoA ⇌ (S)-3-hydroxyhexanoyl-CoA  (intracellular)
   Genes: Psed_0649 or Psed_1344 or Psed_1735 or Psed_3213 or Psed_4414 or Psed_4539 or Psed_5548 or Psed_6217 or Psed_6333

17. (S)-hydroxyoctanoyl-CoA:NAD+ oxidoreductase, EC 1.1.1.211, 1.1.1.35
   H(+) + NADH(2-) + 3-oxooctanoyl-CoA ⇌ (S)-3-hydroxyoctanoyl-CoA + NAD(+)  (intracellular)
   Genes: Psed_0649 or Psed_6773

18. (S)-Hydroxyoctanoyl-CoA hydro-lyase, EC 4.2.1.17, 4.2.1.74
   H2O + trans-oct-2-enoyl-CoA ⇌ (S)-3-hydroxyoctanoyl-CoA  (intracellular)
   Genes: Psed_0649 or Psed_1344 or Psed_1735 or Psed_3213 or Psed_4414 or Psed_4539 or Psed_5548 or Psed_6217 or Psed_6333

19. (S)-hydroxydecanoyl-CoA:NAD+ oxidoreductase, EC 1.1.1.211, 1.1.1.35
   H(+) + NADH(2-) + 3-oxodecanoyl-CoA ⇌ (S)-3-hydroxydecanoyl-CoA + NAD(+)  (intracellular)
   Genes: Psed_0649 or Psed_6773

20. (S)-Hydroxydecanoyl-CoA hydro-lyase, EC 4.2.1.17, 4.2.1.74
   H2O + trans-dec-2-enoyl-CoA ⇌ (S)-3-hydroxydecanoyl-CoA  (intracellular)
   Genes: Psed_0649 or Psed_1344 or Psed_1735 or Psed_3213 or Psed_4414 or Psed_4539 or Psed_5548 or Psed_6217 or Psed_6333 or MetaCyc_GHMF_6828_MONOMER or MetaCyc_GHMF_6850_MONOMER or MetaCyc_GHMF_301_MONOMER or MetaCyc_GHMF_515_MONOMER or MetaCyc_GHMF_528_MONOMER or MetaCyc_GHMF_660_MONOMER or MetaCyc_GHMF_1368_MONOMER or MetaCyc_GHMF_1631_MONOMER or MetaCyc_GHMF_1633_MONOMER or MetaCyc_GHMF_1724_MONOMER or MetaCyc_GHMF_1761_MONOMER or MetaCyc_GHMF_2096_MONOMER or MetaCyc_GHMF_2097_MONOMER or MetaCyc_GHMF_2481_MONOMER or MetaCyc_GHMF_2538_MONOMER or MetaCyc_GHMF_2609_MONOMER or MetaCyc_GHMF_2656_MONOMER or MetaCyc_GHMF_2711_MONOMER or MetaCyc_GHMF_2733_MONOMER or MetaCyc_GHMF_3249_MONOMER or MetaCyc_GHMF_3422_MONOMER or MetaCyc_GHMF_4564_MONOMER or MetaCyc_GHMF_4582_MONOMER or MetaCyc_GHMF_4952_MONOMER or MetaCyc_GHMF_4989_MONOMER or MetaCyc_GHMF_5028_MONOMER or MetaCyc_GHMF_5219_MONOMER or MetaCyc_GHMF_5329_MONOMER or MetaCyc_GHMF_5602_MONOMER or MetaCyc_GHMF_5986_MONOMER or MetaCyc_GHMF_6387_MONOMER or MetaCyc_GHMF_6516_MONOMER or MetaCyc_GHMF_6831_MONOMER or MetaCyc_GHMF_2103_MONOMER or MetaCyc_GHMF_6203_MONOMER or MetaCyc_GHMF_6271_MONOMER

21. (S)-3-hydroxydodecanoyl-CoA:NAD+ oxidoreductase, EC 1.1.1.211, 1.1.1.35
   H(+) + NADH(2-) + 3-oxolauroyl-CoA ⇌ (S)-3-hydroxylauroyl-CoA + NAD(+)  (intracellular)
   Genes: Psed_0649 or Psed_6773

22. (S)-3-Hydroxydodecanoyl-CoA hydro-lyase, EC 4.2.1.17, 4.2.1.74
   H2O + trans-dodec-2-enoyl-CoA(4-) ⇌ (S)-3-hydroxylauroyl-CoA  (intracellular)
   Genes: Psed_0649 or Psed_1344 or Psed_1735 or Psed_3213 or Psed_4414 or Psed_4539 or Psed_5548 or Psed_6217 or Psed_6333

23. primary_alcohol:NAD+ oxidoreductase, EC 1.1.1.1, 1.1.1.71
   H(+) + NADH(2-) + aldehyde ⇌ NAD(+) + a primary alcohol  (intracellular)
   Genes: Psed_0131 or Psed_1492 or Psed_4985 or Psed_5453 or Psed_5866 or MetaCyc_GHMF_1516_MONOMER or MetaCyc_GHMF_1734_MONOMER or MetaCyc_GHMF_2298_MONOMER or MetaCyc_GHMF_4361_MONOMER or MetaCyc_GHMF_4570_MONOMER or MetaCyc_GHMF_5032_MONOMER or MetaCyc_GHMF_5041_MONOMER or MetaCyc_GHMF_6590_MONOMER or MetaCyc_GHMF_307_MONOMER

24. (S)-3-Hydroxyhexadecanoyl-CoA:NAD+ oxidoreductase, EC 1.1.1.211, 1.1.1.35
   H(+) + NADH(2-) + 3-oxopalmitoyl-CoA(4-) ⇌ NAD(+) + (S)-3-hydroxypalmitoyl-CoA  (intracellular)
   Genes: Psed_0649 or Psed_6773

25. (S)-3-Hydroxyhexadecanoyl-CoA hydro-lyase, EC 4.2.1.17, 4.2.1.74
   H2O + (E)-hexadec-2-enoyl-CoA ⇌ (S)-3-hydroxypalmitoyl-CoA  (intracellular)
   Genes: Psed_0649 or Psed_1344 or Psed_1735 or Psed_3213 or Psed_4414 or Psed_4539 or Psed_5548 or Psed_6217 or Psed_6333

26. rubredoxin:NAD+ oxidoreductase, EC 1.18.1.1, 1.18.1.3, 1.18.1.4
   H(+) + 2 a reduced rubredoxin + NAD(+) ⇌ NADH(2-) + 2 an oxidized rubredoxin  (intracellular)
   Genes: Psed_0810 or Psed_1441

27. Aldehyde:NAD+ oxidoreductase, EC 1.2.1.3, 1.2.1.5
   H2O + aldehyde + NAD(+) ⇌ 2 H(+) + NADH(2-) + fatty acid anion  (intracellular)
   Genes: MetaCyc_GHMF_6972_MONOMER or MetaCyc_GHMF_1409_MONOMER or MetaCyc_GHMF_1735_MONOMER or MetaCyc_GHMF_1927_MONOMER or MetaCyc_GHMF_2196_MONOMER or MetaCyc_GHMF_2545_MONOMER or MetaCyc_GHMF_2732_MONOMER

28. Fatty acid,reduced-flaboprotein:oxygen oxidoreductase (RH-hydroxylating or -epoxidizing), EC 1.14.14.1
   2-hydroxy fatty acid + H2O + an oxidized flavoprotein ⇌ a reduced flavoprotein + dioxygen + fatty acid anion  (intracellular)
   Genes: Psed_5892

29. Lauroyl-CoA:(acceptor) 2,3-oxidoreductase, EC 1.3.3.6, 1.3.8.7, 1.3.8.8, 1.3.99.-, 1.3.99.13, 1.3.99.3
   H(+) + lauroyl-CoA(4-) + FAD ⇌ H(+) + FADH2 + trans-dodec-2-enoyl-CoA(4-)  (intracellular)
   Genes: Psed_0523 or Psed_0929 or Psed_1576 or Psed_2575 or Psed_3348 or Psed_3366 or Psed_4112 or Psed_4796 or Psed_5659 or Psed_6176

30. Decanoyl-CoA:(acceptor) 2,3-oxidoreductase, EC 1.3.3.6, 1.3.8.7, 1.3.8.8, 1.3.99.-, 1.3.99.13, 1.3.99.3
   H(+) + FADH2 + trans-dec-2-enoyl-CoA ⇌ H(+) + decanoyl-CoA + FAD  (intracellular)
   Genes: Psed_0523 or Psed_0929 or Psed_1576 or Psed_2575 or Psed_3348 or Psed_3366 or Psed_4112 or Psed_4796 or Psed_5659 or Psed_6176

31. Octanoyl-CoA:oxygen 2-oxidoreductase, EC 1.3.3.6, 1.3.8.7, 1.3.8.8, 1.3.99.-, 1.3.99.13, 1.3.99.3
   H(+) + octanoyl-CoA(4-) + FAD ⇌ H(+) + FADH2 + trans-oct-2-enoyl-CoA  (intracellular)
   Genes: Psed_0523 or Psed_0929 or Psed_1576 or Psed_2575 or Psed_3348 or Psed_3366 or Psed_4112 or Psed_4796 or Psed_5659 or Psed_6176

32. Hexanoyl-CoA:(acceptor) 2,3-oxidoreductase, EC 1.3.3.6, 1.3.8.1, 1.3.8.7, 1.3.8.8, 1.3.99.-, 1.3.99.13, 1.3.99.2, 1.3.99.3
   H(+) + FADH2 + trans-hex-2-enoyl-CoA ⇌ H(+) + hexanoyl-CoA + FAD  (intracellular)
   Genes: Psed_4004 or Psed_0523 or Psed_0929 or Psed_1576 or Psed_2575 or Psed_3348 or Psed_3366 or Psed_4112 or Psed_4796 or Psed_5659 or Psed_6176

33. cis,cis-3,6-Dodecadienoyl-CoA delta3-cis-delta2-trans-isomerase, EC 5.3.3.8
   trans,cis-Lauro-2,6-dienoyl-CoA ⇌ cis,cis-3,6-Dodecadienoyl-CoA  (intracellular)
   Genes: Psed_0649

34. Glutaryl-CoA:(acceptor) 2,3-oxidoreductase (decarboxylating), EC 1.3.8.6, 1.3.99.7
   H(+) + CO(2) + crotonoyl-CoA(4-) + FADH2 ⇌ 2 H(+) + glutaryl-CoA(5-) + FAD  (intracellular)
   Genes: Psed_0551

35. Palmitoyl-CoA:oxygen 2-oxidoreductase, EC 1.3.3.6, 1.3.8.7, 1.3.8.8, 1.3.8.9, 1.3.99.-, 1.3.99.13, 1.3.99.3
   H(+) + palmitoyl-CoA + FAD ⇌ H(+) + FADH2 + (E)-hexadec-2-enoyl-CoA  (intracellular)
   Genes: Psed_0523 or Psed_0929 or Psed_1576 or Psed_2575 or Psed_3348 or Psed_3366 or Psed_4112 or Psed_4796 or Psed_5659 or Psed_6176

36. Long-chain-fatty-acid:[acyl-carrier-protein] ligase (AMP-forming), EC 6.2.1.20
   ATP + oleate + holo-[acyl-carrier protein] ⇌ diphosphate(3-) + AMP + acyl-[acyl-carrier protein]  (intracellular)
   Genes: MetaCyc_GHMF_868_MONOMER

37. Palmitate:CoA ligase (AMP-forming), EC 6.2.1.12, 6.2.1.3
   diphosphate(3-) + AMP + palmitoyl-CoA ⇌ palmitate + CoA + ATP  (intracellular)
   Genes: Psed_0133 or Psed_1587 or Psed_2766 or Psed_5437 or Psed_5474 or Psed_5624

Subsystem: Fatty acid degradation